One subsystem of iCBI665 (TrinhLab/ctherm-gem), a genome-scale metabolic model of an organism or community that the file does not name: 60 reactions and 26 genes.
The model file names no subsystems; reactions are grouped by the subsystem or pathway that their identifiers have in BiGG, VMH, KEGG or MetaCyc, so a group may be only a fragment of its pathway.

- ATP + UDP -> ADP + UTP in the cytosol_0. ATP UDP phosphotransferase (EC 2.7.4.6), encoded by CLO1313_RS07615_CDS_1 [CLO1313_RS07615].
- trdrd + UTP -> dUTP + H2O + trdox in the cytosol_0. 2 Deoxyuridine 5 triphosphate oxydized thioredoxin 2 oxidoreductase (EC 1.17.4.2), encoded by CLO1313_RS07975_CDS_1 [CLO1313_RS07975].
- dUTP + H2O -> dUMP + 2 H plus + PPi in the cytosol_0. dUTP nucleotidohydrolase (EC 3.6.1.-, 3.6.1.23, 3.6.1.9), encoded by CLO1313_RS01245_CDS_1 [CLO1313_RS01245].
- dUMP + 5 10 Methylenetetrahydrofolate -> Dihydrofolate + dTMP in the cytosol_0. 5 10 Methylenetetrahydrofolate dUMP C methyltransferase (EC 2.1.1.45), encoded by CLO1313_RS05250_CDS_1 [CLO1313_RS05250].
- dTMP + H2O -> Phosphate + Thymidine in the cytosol_0. Thymidylate 5 phosphohydrolase (EC 3.1.3.35, 3.1.3.5, 3.1.3.89), encoded by CLO1313_RS15375_CDS_1 [CLO1313_RS15375].
- ATP + dTMP + H plus -> ADP + dTDP in the cytosol_0. ATP dTMP phosphotransferase (EC 2.7.4.12, 2.7.4.13, 2.7.4.9), encoded by CLO1313_RS14050_CDS_1 [CLO1313_RS14050].
- ATP + dTDP -> ADP + TTP in the cytosol_0. ATP dTDP phosphotransferase (EC 2.7.4.6), encoded by CLO1313_RS07615_CDS_1 [CLO1313_RS07615].
- AMP + ATP + H plus -> 2 ADP in the cytosol_0. ATP AMP phosphotransferase (EC 2.7.4.3), encoded by CLO1313_RS02365_CDS_1 [CLO1313_RS02365].
- ATP + H plus + UMP -> ADP + UDP in the cytosol_0. ATP UMP phosphotransferase (EC 2.7.4.14, 2.7.4.22, 2.7.4.4), encoded by CLO1313_RS07635_CDS_1 [CLO1313_RS07635] or CLO1313_RS06160_CDS_1 [CLO1313_RS06160].
- ATP + GMP + H plus <-> ADP + GDP in the cytosol_0. ATP GMP phosphotransferase (EC 2.7.4.8), encoded by CLO1313_RS04815_CDS_1 [CLO1313_RS04815].
- ATP + CMP + H plus <-> ADP + CDP in the cytosol_0. ATP CMP phosphotransferase (EC 2.7.4.14, 2.7.4.25), encoded by CLO1313_RS07635_CDS_1 [CLO1313_RS07635].
- ATP + CDP <-> ADP + CTP in the cytosol_0. ATP CDP phosphotransferase (EC 2.7.4.6), encoded by CLO1313_RS07615_CDS_1 [CLO1313_RS07615].
- CTP + trdrd -> dCTP + H2O + trdox in the cytosol_0. 2 Deoxyuridine 5 triphosphate oxydized thioredoxin 2 oxidoreductase (EC 1.17.4.2), encoded by CLO1313_RS07975_CDS_1 [CLO1313_RS07975].
- dCTP + H2O + H plus <-> dUTP + NH3 in the cytosol_0. dCTP aminohydrolase (EC 3.5.4.13), encoded by CLO1313_RS11380_CDS_1 [CLO1313_RS11380].
- CDP + trdrd -> dCDP + H2O + trdox in the cytosol_0. 2 Deoxycytidine diphosphate oxidized thioredoxin 2 oxidoreductase (EC 1.17.4.1), encoded by CLO1313_RS11040_CDS_1 [CLO1313_RS11040].
- ATP + dCDP -> ADP + dCTP in the cytosol_0. ATP dCDP phosphotransferase (EC 2.7.4.6), encoded by CLO1313_RS07615_CDS_1 [CLO1313_RS07615].
- ATP + dAMP + H plus -> ADP + dADP in the cytosol_0. ATP dAMP phosphotransferase (EC 2.7.4.11, 2.7.4.13, 2.7.4.3), encoded by CLO1313_RS02365_CDS_1 [CLO1313_RS02365].
- ATP + dADP -> ADP + dATP in the cytosol_0. ATP dADP phosphotransferase (EC 2.7.4.6), encoded by CLO1313_RS07615_CDS_1 [CLO1313_RS07615].
- Cytidine + H2O + H plus -> NH3 + Uridine in the cytosol_0. Cytidine aminohydrolase (EC 3.5.4.5), encoded by CLO1313_RS11915_CDS_1 [CLO1313_RS11915] or CLO1313_RS05815_CDS_1 [CLO1313_RS05815].
- ATP + Uridine -> ADP + H plus + UMP in the cytosol_0. ATP uridine 5 phosphotransferase (EC 2.7.1.213, 2.7.1.48), encoded by CLO1313_RS09560_CDS_1 [CLO1313_RS09560].
- Deoxycytidine + H2O + H plus -> Deoxyuridine + NH3 in the cytosol_0. Deoxycytidine aminohydrolase (EC 3.5.4.5), encoded by CLO1313_RS11915_CDS_1 [CLO1313_RS11915] or CLO1313_RS05815_CDS_1 [CLO1313_RS05815].
- Deoxyuridine + Phosphate <-> deoxyribose 1 phosphate + Uracil in the cytosol_0. deoxyuridine orthophosphate 2 deoxy D ribosyltransferase (EC 2.4.2.1, 2.4.2.2, 2.4.2.3), encoded by CLO1313_RS05375_CDS_1 [CLO1313_RS05375] or CLO1313_RS11880_CDS_1 [CLO1313_RS11880].
- Deoxyguanosine + Phosphate <-> deoxyribose 1 phosphate + Guanine in the cytosol_0. Deoxyguanosine orthophosphate ribosyltransferase (EC 2.4.2.1, 2.4.2.4), encoded by CLO1313_RS05375_CDS_1 [CLO1313_RS05375] or CLO1313_RS11880_CDS_1 [CLO1313_RS11880].
- Deoxyadenosine + Phosphate <-> deoxyribose 1 phosphate + Adenine in the cytosol_0. Deoxyadenosine orthophosphate ribosyltransferase (EC 2.4.2.1), encoded by CLO1313_RS05375_CDS_1 [CLO1313_RS05375] or CLO1313_RS11880_CDS_1 [CLO1313_RS11880].
- Deoxyinosine + Phosphate <-> deoxyribose 1 phosphate + HYXN in the cytosol_0. Deoxyinosine orthophosphate ribosyltransferase (EC 2.4.2.1, 2.4.2.4), encoded by CLO1313_RS05375_CDS_1 [CLO1313_RS05375] or CLO1313_RS11880_CDS_1 [CLO1313_RS11880].
- Inosine + Phosphate <-> HYXN + Ribose 1 phosphate in the cytosol_0. inosine phosphate alpha D ribosyltransferase (EC 2.4.2.1, 2.4.2.15), encoded by CLO1313_RS05375_CDS_1 [CLO1313_RS05375] or CLO1313_RS11880_CDS_1 [CLO1313_RS11880].
- Adenosine + Phosphate <-> Adenine + Ribose 1 phosphate in the cytosol_0. Adenosine phosphate alpha D ribosyltransferase (EC 2.4.2.1), encoded by CLO1313_RS05375_CDS_1 [CLO1313_RS05375] or CLO1313_RS11880_CDS_1 [CLO1313_RS11880].
- Adenine + PRPP -> AMP + H plus + PPi in the cytosol_0. AMP diphosphate phospho D ribosyltransferase (EC 2.4.2.7, 2.4.2.8), encoded by CLO1313_RS04650_CDS_1 [CLO1313_RS04650].
- ATP + H2O + H plus -> ITP + NH3 in the cytosol_0. ATP aminohydrolase (EC 3.5.4.17, 3.5.4.18), encoded by Unknown [U].
- H2O + ITP -> 2 H plus + IMP + PPi in the cytosol_0. Inosine 5 triphosphate pyrophosphohydrolase (EC 3.6.1.-, 3.6.1.8, 3.6.1.9), encoded by CLO1313_RS01245_CDS_1 [CLO1313_RS01245] or CLO1313_RS10355_CDS_1 [CLO1313_RS10355] or CLO1313_RS00435_CDS_1 [CLO1313_RS00435].
- ATP + dGMP + H plus -> ADP + dGDP in the cytosol_0. ATP dGMP phosphotransferase (EC 2.7.4.12, 2.7.4.13, 2.7.4.8), encoded by CLO1313_RS04815_CDS_1 [CLO1313_RS04815].
- ATP + dGDP -> ADP + dGTP in the cytosol_0. ATP dGDP phosphotransferase (EC 2.7.4.6), encoded by CLO1313_RS07615_CDS_1 [CLO1313_RS07615].
- dGTP + H2O -> dGMP + 2 H plus + PPi in the cytosol_0. 2 Deoxyguanosine 5 triphosphate diphosphohydrolase (EC 3.6.1.-, 3.6.1.19, 3.6.1.9), encoded by CLO1313_RS01245_CDS_1 [CLO1313_RS01245].
- dGMP + H2O -> Deoxyguanosine + Phosphate in the cytosol_0. 2 Deoxyguanosine 5 monophosphate phosphohydrolase (EC 3.1.3.5, 3.1.3.89), encoded by CLO1313_RS15375_CDS_1 [CLO1313_RS15375].
- dGTP + H2O -> Deoxyguanosine + Triphosphate in the cytosol_0. dGTP triphosphohydrolase (EC 3.1.5.1), encoded by CLO1313_RS06700_CDS_1 [CLO1313_RS06700] or CLO1313_RS14215_CDS_1 [CLO1313_RS14215].
- H2O + IMP -> Inosine + Phosphate in the cytosol_0. Inosine 5 monophosphate phosphohydrolase (EC 3.1.3.5, 3.1.3.99), encoded by CLO1313_RS15375_CDS_1 [CLO1313_RS15375].
- Guanosine + Phosphate <-> Guanine + Ribose 1 phosphate in the cytosol_0. guanosine phosphate alpha D ribosyltransferase (EC 2.4.2.1, 2.4.2.15), encoded by CLO1313_RS05375_CDS_1 [CLO1313_RS05375] or CLO1313_RS11880_CDS_1 [CLO1313_RS11880].
- Phosphate + Xanthosine <-> Ribose 1 phosphate + XAN in the cytosol_0. Xanthosine orthophosphate ribosyltransferase (EC 2.4.2.-, 2.4.2.1), encoded by CLO1313_RS05375_CDS_1 [CLO1313_RS05375] or CLO1313_RS11880_CDS_1 [CLO1313_RS11880].
- PRPP + Uracil -> H plus + PPi + UMP in the cytosol_0. UMP diphosphate phospho alpha D ribosyltransferase (EC 2.4.2.9), encoded by CLO1313_RS00955_CDS_1 [CLO1313_RS00955] or CLO1313_RS06410_CDS_1 [CLO1313_RS06410].
- H2O + UMP -> Phosphate + Uridine in the cytosol_0. Uridine 5 monophosphate phosphohydrolase (EC 3.1.3.5), encoded by CLO1313_RS15375_CDS_1 [CLO1313_RS15375].
- GTP + Uridine -> GDP + H plus + UMP in the cytosol_0. GTP uridine 5 phosphotransferase (EC 2.7.1.48), encoded by CLO1313_RS09560_CDS_1 [CLO1313_RS09560].
- AMP + H2O -> Adenosine + Phosphate in the cytosol_0. Adenosine 5 monophosphate phosphohydrolase (EC 3.1.3.5), encoded by CLO1313_RS15375_CDS_1 [CLO1313_RS15375].
- ATP + GDP <-> ADP + GTP in the cytosol_0. ATP GDP phosphotransferase (EC 2.7.4.6), encoded by CLO1313_RS07615_CDS_1 [CLO1313_RS07615].
- GTP + H2O -> GMP + 2 H plus + PPi in the cytosol_0. GTP diphosphohydrolase diphosphate forming (EC 3.6.1.-, 3.6.1.8, 3.6.1.9), encoded by CLO1313_RS01245_CDS_1 [CLO1313_RS01245] or CLO1313_RS10355_CDS_1 [CLO1313_RS10355] or CLO1313_RS00435_CDS_1 [CLO1313_RS00435].
- GMP + H2O -> Guanosine + Phosphate in the cytosol_0. Guanosine 5 monophosphate phosphohydrolase (EC 3.1.3.5), encoded by CLO1313_RS15375_CDS_1 [CLO1313_RS15375].
- CMP + H2O -> Cytidine + Phosphate in the cytosol_0. Cytidine 5 monophosphate phosphohydrolase (EC 3.1.3.5, 3.1.3.91), encoded by CLO1313_RS15375_CDS_1 [CLO1313_RS15375].
- ATP + Cytidine -> ADP + CMP + H plus in the cytosol_0. ATP cytidine 5 phosphotransferase (EC 2.7.1.213, 2.7.1.48), encoded by CLO1313_RS09560_CDS_1 [CLO1313_RS09560].
- Cytidine + GTP -> CMP + GDP + H plus in the cytosol_0. GTP cytidine 5 phosphotransferase (EC 2.7.1.213, 2.7.1.48), encoded by CLO1313_RS09560_CDS_1 [CLO1313_RS09560].
- ADPribose + H2O -> AMP + 2 H plus + ribose 5 phosphate in the cytosol_0. ADP ribose ribophosphohydrolase (EC 3.6.1.13), encoded by CLO1313_RS07815_CDS_1 [CLO1313_RS07815].
- dCMP + H2O -> Deoxycytidine + Phosphate in the cytosol_0. 2 Deoxycytidine 5 monophosphate phosphohydrolase (EC 3.1.3.5, 3.1.3.89), encoded by CLO1313_RS15375_CDS_1 [CLO1313_RS15375].
- ATP + trdrd -> dATP + H2O + trdox in the cytosol_0. 2 Deoxyadenosine 5 triphosphate oxydized thioredoxin 2 oxidoreductase (EC 1.17.4.2), encoded by CLO1313_RS07975_CDS_1 [CLO1313_RS07975].
- ADP + trdrd -> dADP + H2O + trdox in the cytosol_0. 2 Deoxyadenosine 5 diphosphate oxidized thioredoxin 2 oxidoreductase (EC 1.17.4.1), encoded by CLO1313_RS11040_CDS_1 [CLO1313_RS11040].
- trdrd + UDP -> dUDP + H2O + trdox in the cytosol_0. 2 Deoxyuridine 5 diphosphate oxidized thioredoxin 2 oxidoreductase (EC 1.17.4.1), encoded by CLO1313_RS11040_CDS_1 [CLO1313_RS11040].
- ATP + dUDP -> ADP + dUTP in the cytosol_0. ATP dUDP phosphotransferase (EC 2.7.4.6), encoded by CLO1313_RS07615_CDS_1 [CLO1313_RS07615].
- GDP + trdrd -> dGDP + H2O + trdox in the cytosol_0. 2 Deoxyguanosine 5 diphosphate oxidized thioredoxin 2 oxidoreductase (EC 1.17.4.1), encoded by CLO1313_RS11040_CDS_1 [CLO1313_RS11040].
- GTP + trdrd -> dGTP + H2O + trdox in the cytosol_0. 2 Deoxyguanosine 5 triphosphate oxydized thioredoxin 2 oxidoreductase (EC 1.17.4.2), encoded by CLO1313_RS07975_CDS_1 [CLO1313_RS07975].
- dAMP + H2O -> Deoxyadenosine + Phosphate in the cytosol_0. 2 Deoxyadenosine 5 monophosphate phosphohydrolase (EC 3.1.3.5, 3.1.3.89), encoded by CLO1313_RS15375_CDS_1 [CLO1313_RS15375].
- H2O + XTP -> 2 H plus + PPi + XMP in the cytosol_0. XTP pyrophosphohydrolase (EC 3.6.1.-, 3.6.1.66), encoded by CLO1313_RS01245_CDS_1 [CLO1313_RS01245].
- H2O + XMP -> Phosphate + Xanthosine in the cytosol_0. Xanthosine 5 phosphate phosphohydrolase (EC 3.1.3.5), encoded by CLO1313_RS15375_CDS_1 [CLO1313_RS15375].
- dITP + H2O -> dIMP + 2 H plus + PPi in the cytosol_0. 2 Deoxyinosine 5 triphosphate pyrophosphohydrolase (EC 3.6.1.-, 3.6.1.66), encoded by CLO1313_RS01245_CDS_1 [CLO1313_RS01245] or CLO1313_RS10355_CDS_1 [CLO1313_RS10355] or CLO1313_RS00435_CDS_1 [CLO1313_RS00435].

Subsystem: Nucleotide Salvage Pathway